Tyrosine metabolism in Ignicoccus hospitalis (strain KIN4/I / DSM 18386 / JCM 14125)
Subsystem of Path2Models BMID000000140692, a genome-scale metabolic model of Ignicoccus hospitalis (strain KIN4/I / DSM 18386 / JCM 14125). It holds 5 reactions and 5 genes.
The model assigns no subsystems; reactions are grouped by the KEGG pathway of their KEGG reaction, so a group may be only a fragment of its pathway. Arrows are two-way because the pipeline did not curate directions.

- 2-oxoglutarate + L-tyrosine zwitterion ⇌ 3-(4-hydroxyphenyl)pyruvate + L-glutamate in the intracellular. L-tyrosine:2-oxoglutarate aminotransferase (EC 2.6.1.1, 2.6.1.5, 2.6.1.57, 2.6.1.9), encoded by IGNI_RS02100 [Igni_0406] or IGNI_RS06885 [Igni_1333]. KEGG R00734.
- H(+) + H2O + dioxygen + L-tyrosine zwitterion ⇌ H(+) + NH4(+) + 3-(4-hydroxyphenyl)pyruvate + hydrogen peroxide in the intracellular. L-Tyrosine:oxygen oxidoreductase (deaminating) (EC 1.4.3.2), encoded by IGNI_RS02100 [Igni_0406] or IGNI_RS06885 [Igni_1333]. KEGG R00729.
- pyruvate + L-tyrosine zwitterion ⇌ 3-(4-hydroxyphenyl)pyruvate + L-alanine zwitterion in the intracellular. L-tyrosine:pyruvate aminotransferase (EC 2.6.1.58), encoded by IGNI_RS02100 [Igni_0406] or IGNI_RS06885 [Igni_1333]. KEGG R09254.
- H(+) + NADH(2-) + (4-hydroxyphenyl)acetaldehyde ⇌ 2-(4-hydroxyphenyl)ethanol + NAD(+) in the intracellular. 4-Hydroxyphenylethanol:NAD+ oxidoreductase (EC 1.1.1.1, 1.1.1.90), encoded by MetaCyc_GHYN_650_MONOMER or MetaCyc_GHYN_1282_MONOMER or MetaCyc_GHYN_138_MONOMER. KEGG R04304.
- 3,4-dihydroxyphenylethyleneglycol + NAD(+) ⇌ H(+) + NADH(2-) + 3,4-dihydroxymandelaldehyde in the intracellular. 3,4-dihydroxyphenylethyleneglycol:NAD+ oxidoreductase (EC 1.1.1.1), encoded by MetaCyc_GHYN_650_MONOMER or MetaCyc_GHYN_1282_MONOMER or MetaCyc_GHYN_138_MONOMER. KEGG R04880.

Genes: IGNI_RS02100, IGNI_RS06885, MetaCyc_GHYN_650_MONOMER, MetaCyc_GHYN_1282_MONOMER, MetaCyc_GHYN_138_MONOMER